A KEGG organism pathway
Organism: Bacillus sp. HBCD-sjtu (Prokaryotes > Bacteria > Bacilli > Bacillus)
Genes are placed on KEGG's reference pathway by orthology. The organism may not use every step.
Only part of this genome's gene assignments is listed here.

Reactions
- D-Fructose 6-phosphate => D-Fructose 1,6-bisphosphate. ATP + D-Fructose 6-phosphate <=> ADP + D-Fructose 1,6-bisphosphate (R00756, EC 2.7.1.11). Catalysed by 6-phosphofructokinase 1: pfkA (CU648_09580).
- D-Fructose 1,6-bisphosphate => D-Fructose 6-phosphate. D-Fructose 1,6-bisphosphate + H2O <=> D-Fructose 6-phosphate + Orthophosphate (R00762, EC 3.1.3.11). Catalysed by fructose-1,6-bisphosphatase II: glpX (CU648_11590), glpX (CU648_13525).
- D-Fructose 1-phosphate => D-Fructose 1,6-bisphosphate. ATP + D-Fructose 1-phosphate <=> ADP + D-Fructose 1,6-bisphosphate (R13203, EC 2.7.1.56). Catalysed by 1-phosphofructokinase: pfkB (CU648_04860).

This pathway is Fructose and mannose metabolism - Bacillus sp. HBCD-sjtu.
KEGG pathway bahb00051
Class: Metabolism > Carbohydrate metabolism
